Transport, extracellular in Streptococcus agalactiae str Gottschalk 998A (part 1 of 3)
Subsystem of AGORA2 Streptococcus agalactiae str Gottschalk 998A, a genome-scale metabolic model of Streptococcus agalactiae str Gottschalk 998A, version 2.01. It holds 465 reactions and 132 genes.

1. Transport of D-Glucuronate (in),1-hydroxy S-ibuprofen-glucuronide (1HIBUPGLU_St)
   1-hydroxy S-ibuprofen-glucuronide [extracellular space] -> 1-hydroxy S-ibuprofen-glucuronide [cytosol]
   Genes: 1105241.3.1100_58.peg

2. beta-glucuronidase reaction product export,1-hydroxy S-ibuprofen (1HIBUP_Ste)
   1-hydroxy S-ibuprofen [cytosol] -> 1-hydroxy S-ibuprofen [extracellular space]

3. transport of D-Glucuronate 1-OH-midazolam-glucuronide (1HMDGLUCt)
   1-OH-midazolam-glucuronide [extracellular space] -> 1-OH-midazolam-glucuronide [cytosol]
   Genes: 1105241.3.1100_58.peg

4. beta-glucuronidase reaction product export 1-OH-midazolam (1OHMDZte)
   1-OH-midazolam [cytosol] -> 1-OH-midazolam [extracellular space]

5. transport of D-Glucuronate 2-hydroxy-atorvastatin-acyl-glucuronide (2HATVACIDGLUCt)
   2-hydroxy-atorvastatin-acyl-glucuronide [extracellular space] -> 2-hydroxy-atorvastatin-acyl-glucuronide [cytosol]
   Genes: 1105241.3.1100_58.peg

6. beta-glucuronidase reaction product export 2-hydroxy-atorvastatin-acid / ortho-hydroxy-atorvastatin acid (2HATVACIDte)
   2-hydroxy-atorvastatin-acid / ortho-hydroxy-atorvastatin acid [cytosol] -> 2-hydroxy-atorvastatin-acid / ortho-hydroxy-atorvastatin acid [extracellular space]

7. transport of D-Glucuronate 2-hydroxy-atorvastatin-lactone-glucuronide (2HATVLACGLUCt)
   2-hydroxy-atorvastatin-lactone-glucuronide [extracellular space] -> 2-hydroxy-atorvastatin-lactone-glucuronide [cytosol]
   Genes: 1105241.3.1100_58.peg

8. beta-glucuronidase reaction product export 2-hydroxy-atorvastatin-lactone / ortho-hydroxy-atorvastatin lactone (2HATVLACte)
   2-hydroxy-atorvastatin-lactone / ortho-hydroxy-atorvastatin lactone [cytosol] -> 2-hydroxy-atorvastatin-lactone / ortho-hydroxy-atorvastatin lactone [extracellular space]

9. Transport of D-Glucuronate (in),2-hydroxy S-ibuprofen-glucuronide (2HIBUPGLU_St)
   2-hydroxy S-ibuprofen-glucuronide [extracellular space] -> 2-hydroxy S-ibuprofen-glucuronide [cytosol]
   Genes: 1105241.3.1100_58.peg

10. beta-glucuronidase reaction product export,2-hydroxy-S-ibuprofen (2HIBUP_Ste)
   2-hydroxy-S-ibuprofen [cytosol] -> 2-hydroxy-S-ibuprofen [extracellular space]

11. transport of D-Glucuronate 2-Hydroxy Carbamazepine Glucuronide (2OH_CBZ_GLCt)
   2-Hydroxy Carbamazepine Glucuronide [extracellular space] -> 2-Hydroxy Carbamazepine Glucuronide [cytosol]
   Genes: 1105241.3.1100_58.peg

12. beta-glucuronidase reaction product export 2-Hydroxycarbamazepine (2OH_CBZte)
   2-Hydroxycarbamazepine [cytosol] -> 2-Hydroxycarbamazepine [extracellular space]

13. transport of D-Glucuronate 2-Hydroxymetronidazole Glucuronide (2OH_MTZ_GLCt)
   2-Hydroxymetronidazole Glucuronide [extracellular space] -> 2-Hydroxymetronidazole Glucuronide [cytosol]
   Genes: 1105241.3.1100_58.peg

14. beta-glucuronidase reaction product export 2-Hydroxymetronidazole (2OH_MTZte)
   2-Hydroxymetronidazole [cytosol] -> 2-Hydroxymetronidazole [extracellular space]

15. Transport of D-Glucuronate (in),3-hydroxy S-ibuprofen-glucuronide (3HIBUPGLU_St)
   3-hydroxy S-ibuprofen-glucuronide [extracellular space] -> 3-hydroxy S-ibuprofen-glucuronide [cytosol]
   Genes: 1105241.3.1100_58.peg

16. beta-glucuronidase reaction product export,3-hydroxy S-ibuprofen (3HIBUP_Ste)
   3-hydroxy S-ibuprofen [cytosol] -> 3-hydroxy S-ibuprofen [extracellular space]

17. beta-glucuronidase reaction product export 3-methoxy-acetaminophen (3MEACMPte)
   3-methoxy-acetaminophen [cytosol] -> 3-methoxy-acetaminophen [extracellular space]

18. transport of D-Glucuronate 3-Hydroxy Carbamazepine Glucuronide (3OH_CBZ_GLCt)
   3-Hydroxy Carbamazepine Glucuronide [extracellular space] -> 3-Hydroxy Carbamazepine Glucuronide [cytosol]
   Genes: 1105241.3.1100_58.peg

19. beta-glucuronidase reaction product export 3-Hydroxycarbamazepine (3OH_CBZte)
   3-Hydroxycarbamazepine [cytosol] -> 3-Hydroxycarbamazepine [extracellular space]

20. transport of D-Glucuronate 3-Hydroxydesloratadine Glucuronide (3OH_DLOR_GLCt)
   3-Hydroxydesloratadine Glucuronide [extracellular space] -> 3-Hydroxydesloratadine Glucuronide [cytosol]
   Genes: 1105241.3.1100_58.peg

21. beta-glucuronidase reaction product export 3-Hydroxydesloratadine (3OH_DLORte)
   3-Hydroxydesloratadine [cytosol] -> 3-Hydroxydesloratadine [extracellular space]

22. transport of D-Glucuronate 3-Hydroxy N-Desethylamiodarone Glucuronide (3-Hydroxy_MDEA_Glc) (M15) (3OH_MDEA_GLCt)
   3-Hydroxy N-Desethylamiodarone Glucuronide (3-Hydroxy_MDEA_Glc) (M15) [extracellular space] -> 3-Hydroxy N-Desethylamiodarone Glucuronide (3-Hydroxy_MDEA_Glc) (M15) [cytosol]
   Genes: 1105241.3.1100_58.peg

23. beta-glucuronidase reaction product export 3-Hydroxy N-Desethylamiodarone (3-Hydroxy_MDEA) (M8) (3OH_MDEAte)
   3-Hydroxy N-Desethylamiodarone (3-Hydroxy_MDEA) (M8) [cytosol] -> 3-Hydroxy N-Desethylamiodarone (3-Hydroxy_MDEA) (M8) [extracellular space]

24. transport of D-Glucuronate 3-Hydroxymorphinan O-Glucuronide (3OH_MXN_GLCt)
   3-Hydroxymorphinan O-Glucuronide [extracellular space] -> 3-Hydroxymorphinan O-Glucuronide [cytosol]
   Genes: 1105241.3.1100_58.peg

25. beta-glucuronidase reaction product export 3-Hydroxymorphinan (3OH_MXNte)
   3-Hydroxymorphinan [cytosol] -> 3-Hydroxymorphinan [extracellular space]

26. transport of D-Glucuronate 4-Dehydroxytempol 1-O-Glucuronide (4DH_TPNO_1GLCt)
   4-Dehydroxytempol 1-O-Glucuronide [extracellular space] -> 4-Dehydroxytempol 1-O-Glucuronide [cytosol]
   Genes: 1105241.3.1100_58.peg

27. beta-glucuronidase reaction product export 4-Dehydroxytempol (4DH_TPNOte)
   4-Dehydroxytempol [cytosol] -> 4-Dehydroxytempol [extracellular space]

28. transport of D-Glucuronate 4-OH-midazolam-glucuronide (4HMDGLUCt)
   4-OH-midazolam-glucuronide [extracellular space] -> 4-OH-midazolam-glucuronide [cytosol]
   Genes: 1105241.3.1100_58.peg

29. beta-glucuronidase reaction product export 4-OH-midazolam (4OHMDZte)
   4-OH-midazolam [cytosol] -> 4-OH-midazolam [extracellular space]

30. transport of D-Glucuronate 4-Hydroxydiclofenac Glucuronide (4OH_DCF_GLCt)
   4-Hydroxydiclofenac Glucuronide [extracellular space] -> 4-Hydroxydiclofenac Glucuronide [cytosol]
   Genes: 1105241.3.1100_58.peg

31. beta-glucuronidase reaction product export 4-Hydroxydiclofenac (4OH_DCFte)
   4-Hydroxydiclofenac [cytosol] -> 4-Hydroxydiclofenac [extracellular space]

32. transport of D-Glucuronate 4-Hydroxybenzyl Ketoprofen Glucuronide (4OH_KP_GLCt)
   4-Hydroxybenzyl Ketoprofen Glucuronide [extracellular space] -> 4-Hydroxybenzyl Ketoprofen Glucuronide [cytosol]
   Genes: 1105241.3.1100_58.peg

33. beta-glucuronidase reaction product export 4-Hydroxybenzyl Ketoprofen (4OH_KPte)
   4-Hydroxybenzyl Ketoprofen [cytosol] -> 4-Hydroxybenzyl Ketoprofen [extracellular space]

34. transport of D-Glucuronate 4-Hydroxy Levamisole Glucuronide (4OH_LEVOLE_GLCt)
   4-Hydroxy Levamisole Glucuronide [extracellular space] -> 4-Hydroxy Levamisole Glucuronide [cytosol]
   Genes: 1105241.3.1100_58.peg

35. beta-glucuronidase reaction product export 4-Hydroxy Levamisole (M1) (4OH_LEVOLEte)
   4-Hydroxy Levamisole (M1) [cytosol] -> 4-Hydroxy Levamisole (M1) [extracellular space]

36. transport of D-Glucuronate 4-Hydroxymethamphetamine Glucuronide (4OH_METH_GLCt)
   4-Hydroxymethamphetamine Glucuronide [extracellular space] -> 4-Hydroxymethamphetamine Glucuronide [cytosol]
   Genes: 1105241.3.1100_58.peg

37. beta-glucuronidase reaction product export 4-Hydroxymethamphetamine (4OH_METHte)
   4-Hydroxymethamphetamine [cytosol] -> 4-Hydroxymethamphetamine [extracellular space]

38. transport of D-Glucuronate 4-Hydroxypropranolol Glucuronide (4OH_PROPL_GLCt)
   4-Hydroxypropranolol Glucuronide [extracellular space] -> 4-Hydroxypropranolol Glucuronide [cytosol]
   Genes: 1105241.3.1100_58.peg

39. beta-glucuronidase reaction product export 4-Hydroxypropanolol (4OH_PROPLte)
   4-Hydroxypropanolol [cytosol] -> 4-Hydroxypropanolol [extracellular space]

40. transport of D-Glucuronate 4-Hydroxy Triazolam Glucuronide (4OH_TRZ_GLCt)
   4-Hydroxy Triazolam Glucuronide [extracellular space] -> 4-Hydroxy Triazolam Glucuronide [cytosol]
   Genes: 1105241.3.1100_58.peg

41. beta-glucuronidase reaction product export 4-Hydroxytriazolam (4OH_TRZte)
   4-Hydroxytriazolam [cytosol] -> 4-Hydroxytriazolam [extracellular space]

42. transport of D-Glucuronate 4-Hydroxyvoriconazole Glucuronide (4OH_VCZ_GLCt)
   4-Hydroxyvoriconazole Glucuronide [extracellular space] -> 4-Hydroxyvoriconazole Glucuronide [cytosol]
   Genes: 1105241.3.1100_58.peg

43. beta-glucuronidase reaction product export 4-Hydroxyvoriconazole (4OH_VCZte)
   4-Hydroxyvoriconazole [cytosol] -> 4-Hydroxyvoriconazole [extracellular space]

44. transport of D-Glucuronate 5-hydroxy-fluvastatin-glucuronide (5OHFVSGLUt)
   5-hydroxy-fluvastatin-glucuronide [extracellular space] -> 5-hydroxy-fluvastatin-glucuronide [cytosol]
   Genes: 1105241.3.1100_58.peg

45. beta-glucuronidase reaction product export 5-hydroxy-fluvastatin (5OHFVSte)
   5-hydroxy-fluvastatin [cytosol] -> 5-hydroxy-fluvastatin [extracellular space]

46. transport of D-Glucuronate 5-Hydroxy-Sulfapyridine-O-Glucuronide (5OH_SULFP_GLCt)
   5-Hydroxy-Sulfapyridine-O-Glucuronide [extracellular space] -> 5-Hydroxy-Sulfapyridine-O-Glucuronide [cytosol]
   Genes: 1105241.3.1100_58.peg

47. beta-glucuronidase reaction product export 5-Hydroxy-Sulfapyridine (5OH_SULFPte)
   5-Hydroxy-Sulfapyridine [cytosol] -> 5-Hydroxy-Sulfapyridine [extracellular space]

48. transport of D-Glucuronate 6-beta-OH-gliclazide-glucuronide (6BHGLZGLCt)
   6-beta-OH-gliclazide-glucuronide [extracellular space] -> 6-beta-OH-gliclazide-glucuronide [cytosol]
   Genes: 1105241.3.1100_58.peg

49. beta-glucuronidase reaction product export 6-beta-OH-gliclazide (6BHGLZte)
   6-beta-OH-gliclazide [cytosol] -> 6-beta-OH-gliclazide [extracellular space]

50. transport of D-Glucuronate 6-hydroxy-fluvastatin-glucuronide (6OHFVSGLUt)
   6-hydroxy-fluvastatin-glucuronide [extracellular space] -> 6-hydroxy-fluvastatin-glucuronide [cytosol]
   Genes: 1105241.3.1100_58.peg

51. beta-glucuronidase reaction product export 6-hydroxy-fluvastatin (6OHFVSte)
   6-hydroxy-fluvastatin [cytosol] -> 6-hydroxy-fluvastatin [extracellular space]

52. Transport of D-Glucuronate (in),7-beta-OH-gliclazide-glucuronide (7BHGLZGLCt)
   7-beta-OH-gliclazide-glucuronide [extracellular space] -> 7-beta-OH-gliclazide-glucuronide [cytosol]
   Genes: 1105241.3.1100_58.peg

53. beta-glucuronidase reaction product export,7-beta-OH-gliclazide (7BHGLZte)
   7-beta-OH-gliclazide [cytosol] -> 7-beta-OH-gliclazide [extracellular space]

54. transport of D-Glucuronate 7-hydroxy-Efavirenz Glucuronide (7OH_EFV_GLCt)
   7-hydroxy-Efavirenz Glucuronide [extracellular space] -> 7-hydroxy-Efavirenz Glucuronide [cytosol]
   Genes: 1105241.3.1100_58.peg

55. beta-glucuronidase reaction product export 7-hydroxy-Efavirenz (7OH_EFVte)
   7-hydroxy-Efavirenz [cytosol] -> 7-hydroxy-Efavirenz [extracellular space]

56. transport of D-Glucuronate 8 14-Dihydroxyefavirenz Glucuronide (814DIOH_EFV_GLCt)
   8,14-Dihydroxyefavirenz Glucuronide [extracellular space] -> 8,14-Dihydroxyefavirenz Glucuronide [cytosol]
   Genes: 1105241.3.1100_58.peg

57. beta-glucuronidase reaction product export 8 14-Dihydroxyefavirenz (814DIOH_EFVte)
   8,14-Dihydroxyefavirenz [cytosol] -> 8,14-Dihydroxyefavirenz [extracellular space]

58. transport of D-Glucuronate 8-hydroxy-Efavirenz Glucuronide (8OH_EFV_GLCt)
   8-hydroxy-Efavirenz Glucuronide [extracellular space] -> 8-hydroxy-Efavirenz Glucuronide [cytosol]
   Genes: 1105241.3.1100_58.peg

59. beta-glucuronidase reaction product export 8-hydroxy-Efavirenz (8OH_EFVte)
   8-hydroxy-Efavirenz [cytosol] -> 8-hydroxy-Efavirenz [extracellular space]

60. Acetaldehyde Reversible Transport (ACALDt)
   Acetaldehyde [extracellular space] <-> Acetaldehyde [cytosol]

61. N-acetylglucosamine transport via proton symport irreversible (ACGAMt2)
   N-acetyl-D-glucosamine [extracellular space] + H+ [extracellular space] -> N-acetyl-D-glucosamine [cytosol] + H+ [cytosol]

62. N-Acetyl-D-glucosamine transport via PEP:Pyr PTS (ACGApts), EC 2.7.1.69
   N-acetyl-D-glucosamine [extracellular space] + Phosphoenolpyruvate [cytosol] -> N-acetyl-D-glucosamine 6-phosphate(2-) [cytosol] + Pyruvate [cytosol]
   Genes: unknown genes and SAG0215_RS115295

63. transport of D-Glucuronate Acetaminophen glucuronide (ACMPGLUt)
   Acetaminophen glucuronide [extracellular space] -> Acetaminophen glucuronide [cytosol]
   Genes: 1105241.3.1100_58.peg

64. transport of D-Glucuronate Acetaminophen Glucuronide (ACMP_GLCt)
   Acetaminophen Glucuronide [extracellular space] -> Acetaminophen Glucuronide [cytosol]
   Genes: 1105241.3.1100_58.peg

65. beta-glucuronidase reaction product export Acetaminophen (ACMPte)
   acetaminophen/ paracetamol [cytosol] -> acetaminophen/ paracetamol [extracellular space]

66. N-acetylneuraminic acid uptake via ABC transporter (ACNAMabc)
   N-acetylneuraminate [extracellular space] + ATP [cytosol] + H2O [cytosol] -> N-acetylneuraminate [cytosol] + ADP [cytosol] + H+ [cytosol] + phosphate [cytosol]

67. R acetoin diffusion (ACTNdiff)
   (R)-Acetoin [extracellular space] <-> (R)-Acetoin [cytosol]

68. transport of D-Glucuronate Acetyl 4-Aminobenzoylglycine Glucuronide (AC_AMN_B_GLY_GLCt)
   Acetyl 4-Aminobenzoylglycine Glucuronide [extracellular space] -> Acetyl 4-Aminobenzoylglycine Glucuronide [cytosol]
   Genes: 1105241.3.1100_58.peg

69. beta-glucuronidase reaction product export Acetyl 4-Aminobenzoylglycine (AC_AMN_B_GLYte)
   Acetyl 4-Aminobenzoylglycine [cytosol] -> Acetyl 4-Aminobenzoylglycine [extracellular space]

70. acetate transporter (ACtr)
   Acetate [extracellular space] <-> Acetate [cytosol]

71. Adenosylcobalamin transport via ABC system (ADOCBLabc)
   Adenosylcobalamin [extracellular space] + ATP [cytosol] + H2O [cytosol] -> Adenosylcobalamin [cytosol] + ADP [cytosol] + H+ [cytosol] + phosphate [cytosol]
   Genes: 1105241.3.1323_58.peg

72. L-alanyl-L-aspartate transport via ABC system (ALAASPabc)
   L-alanyl-L-aspartate [extracellular space] + ATP [cytosol] + H2O [cytosol] -> ADP [cytosol] + L-alanyl-L-aspartate [cytosol] + H+ [cytosol] + phosphate [cytosol]
   Genes: SAG0215_RS120780 or (SAG0215_RS117215 or SAG0215_RS120770) or (SAG0215_RS117210 or SAG0215_RS120775) or (SAG0215_RS120760 or SAG0215_RS119670)

73. L-alanyl-L-glutamine transport via ABC system (ALAGLNabc)
   L-alanyl-L-glutamine [extracellular space] + ATP [cytosol] + H2O [cytosol] -> ADP [cytosol] + L-alanyl-L-glutamine [cytosol] + H+ [cytosol] + phosphate [cytosol]
   Genes: SAG0215_RS120780 or (SAG0215_RS117215 or SAG0215_RS120770) or (SAG0215_RS120775 or SAG0215_RS117210) or (SAG0215_RS120760 or SAG0215_RS119670)

74. L-alanyl-L-glutamate transport via ABC system (ALAGLUabc)
   L-alanyl-L-glutamate [extracellular space] + ATP [cytosol] + H2O [cytosol] -> ADP [cytosol] + L-alanyl-L-glutamate [cytosol] + H+ [cytosol] + phosphate [cytosol]
   Genes: SAG0215_RS120780 or (SAG0215_RS117215 or SAG0215_RS120770) or (SAG0215_RS120775 or SAG0215_RS117210) or (SAG0215_RS119670 or SAG0215_RS120760)

75. L-alanylglycine transport via ABC system (ALAGLYabc)
   L-alanylglycine [extracellular space] + ATP [cytosol] + H2O [cytosol] -> ADP [cytosol] + L-alanylglycine [cytosol] + H+ [cytosol] + phosphate [cytosol]
   Genes: SAG0215_RS120780 or (SAG0215_RS120770 or SAG0215_RS117215) or (SAG0215_RS120775 or SAG0215_RS117210) or (SAG0215_RS119670 or SAG0215_RS120760)

76. L-alanyl-L-histidine transport via ABC system (ALAHISabc)
   L-alanyl-L-histidine [extracellular space] + ATP [cytosol] + H2O [cytosol] -> ADP [cytosol] + L-alanyl-L-histidine [cytosol] + H+ [cytosol] + phosphate [cytosol]
   Genes: SAG0215_RS120780 or (SAG0215_RS117215 or SAG0215_RS120770) or (SAG0215_RS120775 or SAG0215_RS117210) or (SAG0215_RS120760 or SAG0215_RS119670)

77. L-alanyl-L-leucine transport via ABC system (ALALEUabc)
   L-alanyl-L-leucine [extracellular space] + ATP [cytosol] + H2O [cytosol] -> ADP [cytosol] + L-alanyl-L-leucine [cytosol] + H+ [cytosol] + phosphate [cytosol]
   Genes: SAG0215_RS120780 or (SAG0215_RS117215 or SAG0215_RS120770) or (SAG0215_RS120775 or SAG0215_RS117210) or (SAG0215_RS120760 or SAG0215_RS119670)

78. L-alanyl-L-threonine transport via ABC system (ALATHRabc)
   L-alanyl-L-threonine [extracellular space] + ATP [cytosol] + H2O [cytosol] -> ADP [cytosol] + L-alanyl-L-threonine [cytosol] + H+ [cytosol] + phosphate [cytosol]
   Genes: SAG0215_RS120780 or (SAG0215_RS120770 or SAG0215_RS117215) or (SAG0215_RS120775 or SAG0215_RS117210) or (SAG0215_RS120760 or SAG0215_RS119670)

79. L-Alanine Reversible Transport via Proton Symport (ALAt2r)
   L-alanine [extracellular space] + H+ [extracellular space] <-> L-alanine [cytosol] + H+ [cytosol]

80. transport of D-Glucuronate 4-Hydroxyalprazolam Glucuronide (ALPZ_4OH_GLCt)
   4-Hydroxyalprazolam Glucuronide [extracellular space] -> 4-Hydroxyalprazolam Glucuronide [cytosol]
   Genes: 1105241.3.1100_58.peg

81. beta-glucuronidase reaction product export 4-Hydroxyalprazolam (ALPZ_4OHte)
   4-Hydroxyalprazolam [cytosol] -> 4-Hydroxyalprazolam [extracellular space]

82. transport of D-Glucuronate Alpha-Hydroxyalprazolam Glucuronide (ALPZ_AOH_GLCt)
   Alpha-Hydroxyalprazolam Glucuronide [extracellular space] -> Alpha-Hydroxyalprazolam Glucuronide [cytosol]
   Genes: 1105241.3.1100_58.peg

83. beta-glucuronidase reaction product export Alpha-Hydroxyalprazolam (ALPZ_AOHte)
   Alpha-Hydroxyalprazolam [cytosol] -> Alpha-Hydroxyalprazolam [extracellular space]

84. transport of D-Glucuronate Desmethylalfentanil Glucuronide (AM14 Glucuronide) (AM14_GLCt)
   Desmethylalfentanil Glucuronide (AM14 Glucuronide) [extracellular space] -> Desmethylalfentanil Glucuronide (AM14 Glucuronide) [cytosol]
   Genes: 1105241.3.1100_58.peg

85. beta-glucuronidase reaction product export Desmethylalfentanil (AM14) (AM14te)
   Desmethylalfentanil (AM14) [cytosol] -> Desmethylalfentanil (AM14) [extracellular space]

86. beta-glucuronidase reaction product export AM1c (cyclosporine) (AM1CCSte)
   AM1c (cyclosporine) [cytosol] -> AM1c (cyclosporine) [extracellular space]

87. transport of D-Glucuronate AM1c-glucuronide (cyclosporine) (AM1CGLCt)
   AM1c-glucuronide (cyclosporine) [extracellular space] -> AM1c-glucuronide (cyclosporine) [cytosol]
   Genes: 1105241.3.1100_58.peg

88. transport of D-Glucuronate N-(4-Hydroxyphenyl)Propanamide Glucuronide (AM5 Glucuronide) (AM5_GLCt)
   N-(4-Hydroxyphenyl)Propanamide Glucuronide (AM5 Glucuronide) [extracellular space] -> N-(4-Hydroxyphenyl)Propanamide Glucuronide (AM5 Glucuronide) [cytosol]
   Genes: 1105241.3.1100_58.peg

89. beta-glucuronidase reaction product export N-(4-Hydroxyphenyl)Propanamide (AM5) (AM5te)
   N-(4-Hydroxyphenyl)Propanamide (AM5) [cytosol] -> N-(4-Hydroxyphenyl)Propanamide (AM5) [extracellular space]

90. transport of D-Glucuronate Desmethylnoralfentanil Glucuronide (AM6 Glucuronide) (AM6_GLCt)
   Desmethylnoralfentanil Glucuronide (AM6 Glucuronide) [extracellular space] -> Desmethylnoralfentanil Glucuronide (AM6 Glucuronide) [cytosol]
   Genes: 1105241.3.1100_58.peg

91. beta-glucuronidase reaction product export Desmethylnoralfentanil (AM6) (AM6te)
   Desmethylnoralfentanil (AM6) [cytosol] -> Desmethylnoralfentanil (AM6) [extracellular space]

92. transport of D-Glucuronate Carboxylamiodarone Glucuronide (M19) (AMIO_C_GLCt)
   Carboxylamiodarone Glucuronide (M19) [extracellular space] -> Carboxylamiodarone Glucuronide (M19) [cytosol]
   Genes: 1105241.3.1100_58.peg

93. beta-glucuronidase reaction product export Carboxylamiodarone (M12) (AMIO_Cte)
   Carboxylamiodarone (M12) [cytosol] -> Carboxylamiodarone (M12) [extracellular space]

94. transport of D-Glucuronate Amiodarone Glucuronide (M16) (AMIO_GLCt)
   Amiodarone Glucuronide (M16) [extracellular space] -> Amiodarone Glucuronide (M16) [cytosol]
   Genes: 1105241.3.1100_58.peg

95. beta-glucuronidase reaction product export Amiodarone (AMIOte)
   Amiodarone [cytosol] -> Amiodarone [extracellular space]

96. transport of D-Glucuronate Amantadine M6 Glucuronide (AMNTD_M6_GLCt)
   Amantadine M6 Glucuronide [extracellular space] -> Amantadine M6 Glucuronide [cytosol]
   Genes: 1105241.3.1100_58.peg

97. beta-glucuronidase reaction product export Oxidation Product Of M3 M6 (AMNTD_M6te)
   Oxidation Product Of M3 M6 [cytosol] -> Oxidation Product Of M3 M6 [extracellular space]

98. transport of D-Glucuronate 4-Aminobenzoylglycine Glucuronide (AMN_B_GLY_GLCt)
   4-Aminobenzoylglycine Glucuronide [extracellular space] -> 4-Aminobenzoylglycine Glucuronide [cytosol]
   Genes: 1105241.3.1100_58.peg

99. beta-glucuronidase reaction product export 4-Aminobenzoylglycine (AMN_B_GLYte)
   4-Aminobenzoylglycine [cytosol] -> 4-Aminobenzoylglycine [extracellular space]

100. arbutin transport via PEP:Pyr PTS (ARBTpts)
   Arbutin [extracellular space] + Phosphoenolpyruvate [cytosol] -> Arbutin 6-phosphate [cytosol] + Pyruvate [cytosol]
   Genes: unknown gene and (SAG0215_RS118715 or SAG0215_RS115145) and SAG0215_RS115295 and (SAG0215_RS115145 or SAG0215_RS118715) and (SAG0215_RS115145 or SAG0215_RS118715)

101. L-arabinose transport via ABC system (ARBabc), EC 3.6.3.17
   L-arabinose [extracellular space] + ATP [cytosol] + H2O [cytosol] -> ADP [cytosol] + L-arabinose [cytosol] + H+ [cytosol] + phosphate [cytosol]
   Genes: unknown genes and SAG0215_RS113785) or SAG0215_RS111570

102. L-arginine transport via ABC system (ARGabc), EC 3.6.3.21
   L-arginine [extracellular space] + ATP [cytosol] + H2O [cytosol] -> ADP [cytosol] + L-arginine [cytosol] + H+ [cytosol] + phosphate [cytosol]
   Genes: 1105241.3.688_30.peg

103. Y+Lat2 Utilized Transport (r1667)
   L-arginine [extracellular space] + Ornithine [cytosol] <-> L-arginine [cytosol] + Ornithine [extracellular space]
   Genes: 1105241.3.27.peg or 1105241.3.93.peg

104. L arginine transport in via proton symport (ARGt2)
   L-arginine [extracellular space] + H+ [extracellular space] -> L-arginine [cytosol] + H+ [cytosol]

105. arsenobetaine transport in via ABC system (ARSENBabc)
   Arsenobetaine [extracellular space] + ATP [cytosol] + H2O [cytosol] -> ADP [cytosol] + Arsenobetaine [cytosol] + H+ [cytosol] + phosphate [cytosol]
   Genes: SAG0215_RS112120 and SAG0215_RS112115 and SAG0215_RS112120

106. arsenobetaine transport in via proton symport (ARSENBt2)
   Arsenobetaine [extracellular space] + H+ [extracellular space] <-> Arsenobetaine [cytosol] + H+ [cytosol]
   Genes: SAG0215_RS120350

107. L-asparagine reversible transport via proton symport (ASNt2r)
   L-asparagine [extracellular space] + H+ [extracellular space] <-> L-asparagine [cytosol] + H+ [cytosol]

108. L-aspartate reversible transport via proton symport (ASPt2r)
   L-aspartate [extracellular space] + H+ [extracellular space] <-> L-aspartate [cytosol] + H+ [cytosol]

109. beta-glucuronidase reaction product export atorvastatin-acid (ATVACIDte)
   atorvastatin-acid [cytosol] -> atorvastatin-acid [extracellular space]

110. transport of D-Glucuronate atorvastatin-acyl-glucuronide / G2 (ATVACYLGLUCt)
   atorvastatin-acyl-glucuronide / G2 [extracellular space] -> atorvastatin-acyl-glucuronide / G2 [cytosol]
   Genes: 1105241.3.1100_58.peg

111. transport of D-Glucuronate atorvastatin-ether-glucuronide -G1 (ATVETHGLUCt)
   atorvastatin-ether-glucuronide -G1 [extracellular space] -> atorvastatin-ether-glucuronide -G1 [cytosol]
   Genes: 1105241.3.1100_58.peg

112. transport of D-Glucuronate atorvastatin-lactone-ether-glucuronide / G3 (ATVLACGLUCt)
   atorvastatin-lactone-ether-glucuronide / G3 [extracellular space] -> atorvastatin-lactone-ether-glucuronide / G3 [cytosol]
   Genes: 1105241.3.1100_58.peg

113. beta-glucuronidase reaction product export atorvastatin-lactone (ATVLACte)
   atorvastatin-lactone [cytosol] -> atorvastatin-lactone [extracellular space]

114. transport of D-Glucuronate Bis-(P-Hydroxy-Phenyl)-Pyridyl-2-Methane Glucuronide (BHPM_GLCt)
   Bis-(P-Hydroxy-Phenyl)-Pyridyl-2-Methane Glucuronide [extracellular space] -> Bis-(P-Hydroxy-Phenyl)-Pyridyl-2-Methane Glucuronide [cytosol]
   Genes: 1105241.3.1100_58.peg

115. beta-glucuronidase reaction product export (Bis-(P-Hydroxyphenyl)-Pyridyl-2-Methane (BHPMte)
   (Bis-(P-Hydroxyphenyl)-Pyridyl-2-Methane [cytosol] -> (Bis-(P-Hydroxyphenyl)-Pyridyl-2-Methane [extracellular space]

116. beta-glucuronidase reaction product export BILR 355 (BILR_355te)
   BILR 355 [cytosol] -> BILR 355 [extracellular space]

117. transport of D-Glucuronate BILR M10 (BILR_M10t)
   BILR M10 [extracellular space] -> BILR M10 [cytosol]
   Genes: 1105241.3.1100_58.peg

118. transport of D-Glucuronate BILR M12 (BILR_M12t)
   BILR M12 [extracellular space] -> BILR M12 [cytosol]
   Genes: 1105241.3.1100_58.peg

119. beta-glucuronidase reaction product export BILR M14 (BILR_M14te)
   BILR M14 [cytosol] -> BILR M14 [extracellular space]

120. transport of D-Glucuronate BILR M15 (BILR_M15t)
   BILR M15 [extracellular space] -> BILR M15 [cytosol]
   Genes: 1105241.3.1100_58.peg

121. transport of D-Glucuronate BILR M16 (BILR_M16t)
   BILR M16 [extracellular space] -> BILR M16 [cytosol]
   Genes: 1105241.3.1100_58.peg

122. beta-glucuronidase reaction product export BILR M7 (BILR_M7te)
   BILR M7 [cytosol] -> BILR M7 [extracellular space]

123. transport of D-Glucuronate Bosentan Glucuronide (BSN_GLCt)
   Bosentan Glucuronide [extracellular space] -> Bosentan Glucuronide [cytosol]
   Genes: 1105241.3.1100_58.peg

124. beta-glucuronidase reaction product export Bosentan (BSNte)
   Bosentan [cytosol] -> Bosentan [extracellular space]

125. Biotin transport via ABC system (BTNabc)
   ATP [cytosol] + Biotin [extracellular space] + H2O [cytosol] -> ADP [cytosol] + Biotin [cytosol] + H+ [cytosol] + phosphate [cytosol]
   Genes: 1105241.3.1552_16.peg

126. transport of D-Glucuronate Benzoic acid glucuronide (BZ_GLCt)
   Benzoic Acid Glucuronide [extracellular space] -> Benzoic Acid Glucuronide [cytosol]
   Genes: 1105241.3.1100_58.peg

127. beta-glucuronidase reaction product export Benzoate (BZte)
   benzoate [cytosol] -> benzoate [extracellular space]

128. Transport of D-Glucuronate (in),S-carboxy ibuprofen glucuronide (CARIBUPGLU_St)
   S-carboxy ibuprofen glucuronide [extracellular space] -> S-carboxy ibuprofen glucuronide [cytosol]
   Genes: 1105241.3.1100_58.peg

129. beta-glucuronidase reaction product export,S-carboxy ibuprofen (CARIBUP_Ste)
   S-carboxy ibuprofen [cytosol] -> S-carboxy ibuprofen [extracellular space]

130. Calcium transport via proton antiport, irreversible (CAt4i)
   calcium(2+) [extracellular space] + H+ [cytosol] -> calcium(2+) [cytosol] + H+ [extracellular space]

131. transport of D-Glucuronate Carbamazepine Glucuronide (CBZ_GLCt)
   Carbamazepine Glucuronide [extracellular space] -> Carbamazepine Glucuronide [cytosol]
   Genes: 1105241.3.1100_58.peg

132. beta-glucuronidase reaction product export Carbamazepine (CBZte)
   Carbamazepine [cytosol] -> Carbamazepine [extracellular space]

133. transport of D-Glucuronate CD6168 Glucuronide (CD6168_GLCt)
   CD6168 Glucuronide [extracellular space] -> CD6168 Glucuronide [cytosol]
   Genes: 1105241.3.1100_58.peg

134. beta-glucuronidase reaction product export CD6168 (CD6168te)
   CD6168 [cytosol] -> CD6168 [extracellular space]

135. cellobiose transport via PEPPyr PTS (CELBpts)
   cellobiose [extracellular space] + Phosphoenolpyruvate [cytosol] -> 6-Phospho-beta-D-glucosyl-(1,4)-D-glucose [cytosol] + Pyruvate [cytosol]
   Genes: (SAG0215_RS117805 and SAG0215_RS117815) or SAG0215_RS117810

136. L-cysteinylglycine transport via ABC system (CGLYabc)
   ATP [cytosol] + L-cysteinylglycine [extracellular space] + H2O [cytosol] -> ADP [cytosol] + L-cysteinylglycine [cytosol] + H+ [cytosol] + phosphate [cytosol]
   Genes: SAG0215_RS120780 or (SAG0215_RS120770 or SAG0215_RS117215) or (SAG0215_RS120775 or SAG0215_RS117210) or (SAG0215_RS120760 or SAG0215_RS119670)

137. transport of D-Glucuronate Chloramphenicol 3-Glucuronide (CHLPHNCL_GLCt)
   Chloramphenicol 3-Glucuronide [extracellular space] -> Chloramphenicol 3-Glucuronide [cytosol]
   Genes: 1105241.3.1100_58.peg

138. beta-glucuronidase reaction product export Chloramphenicol (CHLPHNCLte)
   Chloramphenicol [cytosol] -> Chloramphenicol [extracellular space]

139. choline transport via ABC system (CHLabc)
   ATP [cytosol] + Choline [extracellular space] + H2O [cytosol] -> ADP [cytosol] + Choline [cytosol] + H+ [cytosol] + phosphate [cytosol]
   Genes: SAG0215_RS114405 and SAG0215_RS114390 and SAG0215_RS114400 and SAG0215_RS114395

140. Choline ABC transport (CHOLabc)
   ATP [cytosol] + Choline sulfate [extracellular space] + H2O [cytosol] -> ADP [cytosol] + Choline sulfate [cytosol] + H+ [cytosol] + phosphate [cytosol]
   Genes: SAG0215_RS114390 and SAG0215_RS114405 and SAG0215_RS114400 and SAG0215_RS114395

141. transport of D-Glucuronate Carboxycelecoxib Glucuronide (CLCXB_C_GLCt)
   Carboxycelecoxib Glucuronide [extracellular space] -> Carboxycelecoxib Glucuronide [cytosol]
   Genes: 1105241.3.1100_58.peg

142. beta-glucuronidase reaction product export Carboxycelecoxib (CLCXB_Cte)
   Carboxycelecoxib [cytosol] -> Carboxycelecoxib [extracellular space]

143. transport of D-Glucuronate Celecoxib Glucuronide (CLCXB_GLCt)
   Celecoxib Glucuronide [extracellular space] -> Celecoxib Glucuronide [cytosol]
   Genes: 1105241.3.1100_58.peg

144. beta-glucuronidase reaction product export Celecoxib (CLCXBte)
   Celecoxib [cytosol] -> Celecoxib [extracellular space]

145. beta-glucuronidase reaction product export Clopidogrel Carboxylic Acid (CLOBI_Cte)
   Clopidogrel Carboxylic Acid [cytosol] -> Clopidogrel Carboxylic Acid [extracellular space]

146. transport of D-Glucuronate Clopidogrel Acyl-Beta-D-Glucuronide (CLOBI_GLCt)
   Clopidogrel Acyl-Beta-D-Glucuronide [extracellular space] -> Clopidogrel Acyl-Beta-D-Glucuronide [cytosol]
   Genes: 1105241.3.1100_58.peg

147. CO2 Transporter via Diffusion (CO2t)
   CO2 [extracellular space] <-> CO2 [cytosol]

148. cobalt transport in/out via permease (no H+) (COBALTt5)
   Co2+ [cytosol] <-> Co2+ [extracellular space]
   Genes: SAG0215_RS113875 or SAG0215_RS113025 or SAG0215_RS115550

149. L-carnitine transport via ABC system (CRNabc)
   ATP [cytosol] + L-Carnitine [extracellular space] + H2O [cytosol] -> ADP [cytosol] + L-Carnitine [cytosol] + H+ [cytosol] + phosphate [cytosol]
   Genes: SAG0215_RS114405 and SAG0215_RS114390 and SAG0215_RS114395 and SAG0215_RS114400

150. beta-glucuronidase reaction product export cerivastatin-M1 (CRVSM1te)
   cerivastatin-M1 [cytosol] -> cerivastatin-M1 [extracellular space]

151. beta-glucuronidase reaction product export cerivastatin-M23 (CRVSM23te)
   cerivastatin-M23 [cytosol] -> cerivastatin-M23 [extracellular space]

152. Crotono-betaine ABC transport (CTBTabc)
   ATP [cytosol] + crotonobetaine [extracellular space] + H2O [cytosol] -> ADP [cytosol] + crotonobetaine [cytosol] + H+ [cytosol] + phosphate [cytosol]
   Genes: SAG0215_RS112120 and SAG0215_RS112115 and SAG0215_RS112120

153. transport of D-Glucuronate cerivastatin-M1-glucuronide (CVM1GLUCt)
   cerivastatin-M1-glucuronide [extracellular space] -> cerivastatin-M1-glucuronide [cytosol]
   Genes: 1105241.3.1100_58.peg

154. transport of D-Glucuronate cerivastatin-M23-glucuronide (CVM23GLUCt)
   cerivastatin-M23-glucuronide [extracellular space] -> cerivastatin-M23-glucuronide [cytosol]
   Genes: 1105241.3.1100_58.peg

155. L-cysteine transport via ABC system (CYSabc), EC 3.6.3.21
   ATP [cytosol] + L-cysteine [extracellular space] + H2O [cytosol] -> ADP [cytosol] + L-cysteine [cytosol] + H+ [cytosol] + phosphate [cytosol]
   Genes: 1105241.3.1808_19.peg or 1105241.3.575_19.peg or 1105241.3.576_20.peg

156. transport of D-Glucuronate Deaminated Amiodarone Glucuronide (M14) (DAA_GLCt)
   Deaminated Amiodarone Glucuronide (M14) [extracellular space] -> Deaminated Amiodarone Glucuronide (M14) [cytosol]
   Genes: 1105241.3.1100_58.peg

157. beta-glucuronidase reaction product export Deaminated Amiodarone (M5) (DAAte)
   Deaminated Amiodarone (M5) [cytosol] -> Deaminated Amiodarone (M5) [extracellular space]